pentose phosphate pathway (non-oxidative branch) in an organism or community that the file does not name
Subsystem of output_orthofinder_from_LF82 (PaulineGHG/aucomana), a genome-scale metabolic model of an organism or community that the file does not name. It holds 5 reactions and 7 genes.

1. Transketolase 1
   D-sedoheptulose 7-phosphate + D-glyceraldehyde 3-phosphate ⇌ D-ribose 5-phosphate + D-xylulose 5-phosphate  (cytosol)
   Genes: (EC042_3144) or (EC042_2664)

2. ribose-5-phosphate isomerase A
   D-ribose 5-phosphate ⇌ D-ribulose 5-phosphate  (cytosol)
   Genes: (EC042_3124) or (EC042_4457)

3. ribulose-phosphate 3-epimerase
   D-ribulose 5-phosphate ⇌ D-xylulose 5-phosphate  (cytosol)
   Genes: EC042_3647

4. Transketolase 2
   D-erythrose 4-phosphate + D-xylulose 5-phosphate ⇌ β-D-fructofuranose 6-phosphate + D-glyceraldehyde 3-phosphate  (cytosol)
   Genes: EC042_2664

5. Transaldolase B
   D-sedoheptulose 7-phosphate + D-glyceraldehyde 3-phosphate ⇌ β-D-fructofuranose 6-phosphate + D-erythrose 4-phosphate  (cytosol)
   Genes: (EC042_0009) or (EC042_2663)